chondroitin sulfate degradation I (bacterial) in an organism or community that the file does not name
Subsystem of Prokaryote_Universal (emmamglass/reconstructor), a genome-scale metabolic model of an organism or community that the file does not name. It holds 6 reactions.
The model file names no subsystems; reactions are grouped by the subsystem or pathway that their identifiers have in BiGG, VMH, KEGG or MetaCyc, so a group may be only a fragment of its pathway.

1. 4-Deoxy-Beta-D-Gluc-4-Enuronosyl-(1,3)-N-Acetyl-D-Galactosamine-4-Sulfate 4-Sulfohydrolase, EC 3.1.6.9
   H2O + 4-Deoxy-beta-D-gluc-4-enuronosyl-(1,3)-N-acetyl-D-galactosamine 4-sulfate => Sulfate + H+ + 4-Deoxy-beta-D-gluc-4-enuronosyl-(1,3)-N-acetyl-D-galactosamine  (cytosol)

2. gellan tetrasaccharide unsaturated glucuronyl hydrolase, EC 3.2.1.179
   H2O + 4-Deoxy-beta-D-gluc-4-enuronosyl-(1,3)-N-acetyl-D-galactosamine <=> N-Acetyl-beta-D-galactosamine + 5-keto-4-deoxyuronate  (cytosol)

3. Unsaturated Glucuronyl Hydrolase (Ambiguous), EC 3.2.1.180
   H2O + 4-Deoxy-beta-D-gluc-4-enuronosyl-(1,3)-N-acetyl-D-galactosamine 6-sulfate <=> N-Acetyl-D-galactosamine 6-sulfate + 5-keto-4-deoxyuronate  (cytosol)

4. rxn42010_c, EC 3.2.1.180
   H2O + 4-Deoxy-beta-D-gluc-4-enuronosyl-(1,3)-N-acetyl-D-galactosamine 6-sulfate <=> 5-Dehydro-4-deoxy-D-glucuronate + N-Acetyl-D-galactosamine 6-sulfate  (cytosol)

5. rxn48322_c
   H2O + 4-Deoxy-beta-D-gluc-4-enuronosyl-(1,3)-N-acetyl-D-galactosamine <=> 5-Dehydro-4-deoxy-D-glucuronate + N-acetyl-D-galactosamine  (cytosol)

6. 4-Deoxy-Beta-D-Gluc-4-Enuronosyl-(1,3)-N-Acetyl-D-Galactosamine-6-Sulfate 6-Sulfohydrolase, EC 3.1.6.10
   H2O + 4-Deoxy-beta-D-gluc-4-enuronosyl-(1,3)-N-acetyl-D-galactosamine 6-sulfate => Sulfate + H+ + 4-Deoxy-beta-D-gluc-4-enuronosyl-(1,3)-N-acetyl-D-galactosamine  (cytosol)